Intracellular demand in Pseudomonas putida KT2440
Subsystem of m9-EX_fer_e:2.91Context_Model (extrevaro/e-merlin), a genome-scale metabolic model of Pseudomonas putida KT2440. It holds 3 reactions.
The model file names no subsystems; reactions are grouped by the subsystem or pathway that their identifiers have in BiGG, VMH, KEGG or MetaCyc, so a group may be only a fragment of its pathway.

Boundary reactions, cytosol, leaves the system: 5'-deoxyribose; S-Adenosyl-4-methylthio-2-oxobutanoate; Tripeptide derivated from pqq biosynthesis.